One subsystem of Lahtvee2016 - Automatically generated model for S. cerevisiae - temp38_1 (BioModels MODEL1511100028), a genome-scale metabolic model of Saccharomyces cerevisiae: 16 reactions.

- ATP + alpha-D-glucose → ADP + alpha-D-glucose 6-phosphate in the cytosol. Glucokinase GLK1 (EC 2.7.1.2), no gene assigned.
- alpha-D-glucose 6-phosphate ⇌ beta-D-fructofuranose 6-phosphate in the cytosol. Glucose-6-phosphate isomerase (EC 5.3.1.9), no gene assigned.
- ATP + beta-D-fructofuranose 6-phosphate → ADP + beta-D-fructofuranose 1,6-bisphosphate in the cytosol. Phosphofructokinase 1 (EC 2.7.1.11), no gene assigned.
- beta-D-fructofuranose 1,6-bisphosphate ⇌ D-glyceraldehyde 3-phosphate + glycerone phosphate in the cytosol. Fructose-bisphosphate aldolase (EC 4.1.2.13), no gene assigned.
- NAD(+) + D-glyceraldehyde 3-phosphate + phosphate ⇌ NADH + 3-phospho-D-glyceroyl phosphate in the cytosol. Glyceraldehyde-3-phosphate dehydrogenase 1 (EC 1.2.1.12), no gene assigned.
- ADP + 3-phospho-D-glyceroyl phosphate ⇌ ATP + 3-phospho-D-glycerate in the cytosol. Phosphoglycerate kinase (EC 2.7.2.3), no gene assigned.
- 3-phospho-D-glycerate ⇌ 2-phospho-D-glycerate in the cytosol. Phosphoglycerate mutase 1 (EC 5.4.2.1), no gene assigned.
- 2-phospho-D-glycerate ⇌ phosphoenolpyruvate + H2O in the cytosol. Enolase 1 (EC 4.2.1.11), no gene assigned.
- ADP + phosphoenolpyruvate ⇌ ATP + pyruvate in the cytosol. Pyruvate kinase 1 (EC 2.7.1.40), no gene assigned.
- glycerone phosphate ⇌ D-glyceraldehyde 3-phosphate in the cytosol. Triosephosphate isomerase (EC 5.3.1.1), no gene assigned.
- beta-D-glucose 6-phosphate ⇌ beta-D-fructofuranose 6-phosphate in the cytosol. Glucose-6-phosphate isomerase (EC 5.3.1.9), no gene assigned.
- alpha-D-glucose 6-phosphate ⇌ beta-D-glucose 6-phosphate in the cytosol. Glucose-6-phosphate isomerase (EC 5.3.1.9), no gene assigned.
- ATP + alpha-D-mannose → ADP + D-mannose 6-phosphate in the cytosol. Glucokinase GLK1 (EC 2.7.1.2), no gene assigned.
- ATP + D-fructose → ADP + beta-D-fructofuranose 6-phosphate in the cytosol. Hexokinase-1 (EC 2.7.1.1), no gene assigned.
- pyruvate + lipoamide → S-acetyldihydrolipoamide + CO2 in the mitochondria. Pyruvate dehydrogenase E1 component subunit alpha, mitochondrial (EC 1.2.4.1), no gene assigned.
- S-acetyldihydrolipoamide + CoA → acetyl-CoA + dihydrolipoamide in the mitochondria. Dihydrolipoyllysine-residue acetyltransferase component of pyruvate dehydrogenase complex, mitochondrial (EC 2.3.1.12), no gene assigned.

Subsystem: Glycolysis / Gluconeogenesis